Pentose phosphate pathway in Subdoligranulum variabile
Subsystem of 214851.71 (emmamglass/ProbioticsAndWomensHealth), a genome-scale metabolic model of Subdoligranulum variabile. It holds 20 reactions and 35 genes.
The model file names no subsystems; reactions are grouped by the subsystem or pathway that their identifiers have in BiGG, VMH, KEGG or MetaCyc, so a group may be only a fragment of its pathway.
Gene identifiers with a prefix, such as fpa:FPR_21750, appear to be sequence matches in KEGG and can belong to other species.

reaction | equation | compartment | EC | gene rule | PMID
Phosphoglucomutase | Ribose 1-phosphate ⇌ alpha-D-Ribose 5-phosphate | cytosol | 5.4.2.2, 5.4.2.7 | fpa:FPR_21750 or fpr:FP2_09940 or fpa:FPR_17190 or salx:SALLE_v1c03860 | -
Transketolase | D-Xylulose5-phosphate + alpha-D-Ribose 5-phosphate ⇌ Sedoheptulose7-phosphate + Glyceraldehyde3-phosphate | cytosol | 2.2.1.1 | rbp:B6259_04225 or blab:EYS05_07490 or fpr:FP2_32130 or fpa:FPR_10200 or caer:CSV91_08190 or fpa:FPR_10190 or fpr:FP2_32120 | -
D-Fructose 6-phosphate:D-glyceraldehyde-3-phosphate glycolaldehyde transferase | D-Xylulose5-phosphate + D-Erythrose4-phosphate ⇌ Glyceraldehyde3-phosphate + 6-O-phosphonato-beta-D-fructofuranose | cytosol | 2.2.1.1 | rbp:B6259_04225 or blab:EYS05_07490 or fpr:FP2_32130 or fpa:FPR_10200 or caer:CSV91_08190 or fpa:FPR_10190 or fpr:FP2_32120 | -
2-Dehydro-3-Deoxy-D-Gluconate-6-Phosphate D-Glyceraldehyde-3-Phosphate-Lyase | 2-Keto-3-deoxy-6-phosphogluconate ⇌ Pyruvate + Glyceraldehyde3-phosphate | cytosol | 4.1.2.-, 4.1.2.14 | fpra:CG447_12625 | -
2-Deoxy-D-Ribose-5-Phosphate Acetaldehyde-Lyase (D-Glyceraldehyde-3-Phosphate-Forming) | deoxyribose-5-phosphate ⇌ Acetaldehyde + Glyceraldehyde3-phosphate | cytosol | 4.1.2.4 | tid:Thein_0176 or fpra:CG447_06180 | -
Transaldolase | Glyceraldehyde3-phosphate + Sedoheptulose7-phosphate ⇌ D-fructose-6-phosphate + D-Erythrose4-phosphate | cytosol | 2.2.1.2 | eel:EUBELI_00619 | -
2-Deoxy-D-ribose 1-phosphate 1,5-phosphomutase | deoxyribose-1-phosphate ⇌ deoxyribose-5-phosphate | cytosol | 5.4.2.7 | fpa:FPR_21750 | -
Deoxyribokinase | ADP + H+ + deoxyribose-5-phosphate ⇌ Thyminose + ATP | cytosol | 2.7.1.15 | afs:AFR_22505 or mbj:KQ51_01759 | -
Ribokinase | D-Ribose + ATP ⇌ ribose-5-phosphate + ADP + H+ | cytosol | 2.7.1.15 | afs:AFR_22505 or mbj:KQ51_01759 | -
5-phosphoribose pyrophosphorylase | ATP + ribose-5-phosphate ⇌ AMP + H+ + PRPP | cytosol | 2.7.6.1 | fpr:FP2_30650 | -
5-phosphoribose isomerase | ribose-5-phosphate ⇌ D-Ribulose5-phosphate | cytosol | 5.3.1.6 | fpr:FP2_25820 or coo:CCU_17490 | -
Phosphogluconate Dehydrogenase (Decarboxylating) | 6-Phospho-D-gluconate + NADP ⇌ D-Ribulose5-phosphate + NADPH + CO2 | cytosol | 1.1.1.351, 1.1.1.44 | snu:SPNA45_01674 or mkr:MKOR_00050 | -
Erythrose-4-Phosphate Epimerase | D-Ribulose5-phosphate ⇌ D-Xylulose5-phosphate | cytosol | 5.1.3.1 | fpr:FP2_12530 or tra:Trad_1088 or thef:E1B22_08305 | -
D-Xylulose 5-Phosphate D-Glyceraldehyde-3-Phosphate-Lyase (Adding Phosphate; Acetyl-Phosphate-Forming) | Phosphate + D-Xylulose5-phosphate → H2O + Glyceraldehyde3-phosphate + Acetylphosphate | cytosol | 4.1.2.22, 4.1.2.9 | rix:RO1_37910 | -
ATP:(R)-glycerate 2-phosphotransferase | Glycerate + ATP ⇌ ADP + H+ + 2-Phospho-D-glycerate | cytosol | 2.7.1.-, 2.7.1.165, 2.7.1.31 | caer:CSV91_07250 or ruk:A4V00_00995 | -
ATP:2-dehydro-3-deoxy-D-gluconate 6-phosphotransferase | ATP + 2-keto-3-deoxygluconate ⇌ 2-Dehydro-3-deoxy-D-galactonate 6-phosphate + ADP + H+ | cytosol | 2.7.1.45 | ibu:IB211_00765c or llp:GH975_03455 or fpra:CG447_14660 | -
6-Phosphogluconolactonase | 6-phospho-D-glucono-1-5-lactone + H2O ⇌ H+ + 6-Phospho-D-gluconate | cytosol | 3.1.1.31 | scc:Spico_0154 | -
Gluconokinase | ATP + GLCN ⇌ ADP + H+ + 6-Phospho-D-gluconate | cytosol | 2.7.1.12 | pstu:UIB01_10980 | -
D-Glucono-1,5-lactone lactonohydrolase | Gluconolactone + H2O ⇌ GLCN + H+ | cytosol | 3.1.1.17 | gmr:GmarT_39380 | -
D-Gluconate:Nadp+ 2-Oxidoreductase | GLCN + NADP ⇌ 2-Dehydro-D-gluconate + NADPH + H+ | cytosol | 1.1.1.215 | halu:HUG12_08345 | -